One subsystem of AGORA2 Enterococcus faecalis E1Sol, a genome-scale metabolic model of Enterococcus faecalis E1Sol, version 2.01: 15 reactions and 23 genes.

1. N-Acetylglucosamine 2-Epimerase, EC 5.1.3.8
   N-acetyl-D-glucosamine ⇌ N-acetyl-D-mannosamine  (cytosol)
   Genes: EFJG_RS06675
   KEGG R01207; MetaNetX MNXR95247

2. N-Acetyl-D-Mannosamine Kinase, EC 2.7.1.60
   N-acetyl-D-mannosamine + ATP → N-acetyl-D-mannosamine 6-phosphate(2-) + ADP + proton  (cytosol)
   Genes: EFJG_RS06710 or WP_002374563.1
   Rhea 25256; KEGG R02705; MetaNetX MNXR95805

3. N-acetylmannosamine 6-phosphate epimerase, EC 5.1.3.9
   N-acetyl-D-mannosamine 6-phosphate(2-) ⇌ N-acetyl-D-glucosamine 6-phosphate(2-)  (cytosol)
   Genes: WP_002370615.1
   MetaNetX MNXR81674

4. Phosphoacetylglucosamine Mutase, EC 5.4.2.3
   N-acetyl-D-glucosamine 6-phosphate(2-) ⇌ N-Acetyl-D-glucosamine 1-phosphate  (cytosol)
   Genes: EFJG_RS12405 or WP_002373817.1
   MetaNetX MNXR95250

5. UDP-N-Acetylglucosamine Diphosphorylase, EC 2.7.7.23
   N-Acetyl-D-glucosamine 1-phosphate + proton + UTP → Diphosphate + UDP-N-acetyl-alpha-D-glucosamine(2-)  (cytosol)
   Genes: 565647.5.1081_5_4.peg
   MetaNetX MNXR105033

6. UDP-N-acetylglucosamine 2-epimerase, EC 5.1.3.14
   UDP-N-acetyl-alpha-D-glucosamine(2-) ⇌ UDP-N-acetyl-D-mannosamine  (cytosol)
   Genes: WP_002385282.1 or EFJG_RS08420
   MetaNetX MNXR55976

7. beta-1,4-N-acetylmannosaminyltransferase, EC 2.4.1.187
   UDP-N-acetyl-D-mannosamine + Undecaprenyl diphospho N-acetyl-glucosamine ⇌ N-Acetyl-beta-D-mannosaminyl-1,4-N-acetyl-D- glucosaminyldiphosphoundecaprenol + proton + UDP  (cytosol)
   MetaNetX MNXR71097

8. UDP-N-acetyl-D-glucosamine 2-epimerase (Hydrolysis), EC 3.2.1.183, 5.1.3.14, 5.1.3.7
   Water + UDP-N-acetyl-alpha-D-glucosamine(2-) ⇌ N-acetyl-D-mannosamine + proton + UDP  (cytosol)
   Genes: EFJG_RS08420 or WP_002385282.1
   KEGG R00414; MetaNetX MNXR105025

9. UDP-N-Acetylglucosamine 4-Epimerase, EC 5.1.3.7
   UDP-N-acetyl-alpha-D-glucosamine(2-) ⇌ UDP-N-acetyl-D-galactosamine(2-)  (cytosol)
   Genes: EFJG_RS15715 or EFJG_RS09445
   MetaNetX MNXR55978

10. UDP-N-acetylglucosamine 1-carboxyvinyltransferase (EC 2.5.1.7)
   Phosphoenolpyruvate + UDP-N-acetyl-alpha-D-glucosamine(2-) ⇌ hydrogenphosphate + UDP-N-acetyl-3-O-(1-carboxyvinyl)-D-glucosamine  (cytosol)
   Genes: WP_002356562.1 or WP_002357969.1 or EFJG_RS14370 or EFJG_RS19385
   MetaNetX MNXR55980

11. N-Acetylglucosamine-6-Phosphate Deacetylase, EC 3.5.1.25
   N-acetyl-D-glucosamine 6-phosphate(2-) + Water → Acetate + D-Glucosamine 6-phosphate  (cytosol)
   Genes: EFJG_RS18660 or WP_025186901.1 or WP_002357814.1 or EFJG_RS07620
   Rhea 22939; KEGG R02059; MetaNetX MNXR95528

12. Glucosamine-6-Phosphate Deaminase, EC 3.5.99.6
   D-Glucosamine 6-phosphate + Water → D-Fructose 6-phosphate + Ammonium  (cytosol)
   Genes: EFJG_RS09230 or WP_002355352.1 or EFJG_RS09310
   Rhea 12175; KEGG R00765; MetaNetX MNXR99905

13. Glutamine-Fructose-6-Phosphate Transaminase, EC 2.6.1.16
   D-Fructose 6-phosphate + L-glutamine → D-Glucosamine 6-phosphate + L-glutamate  (cytosol)
   Genes: 565647.5.1436.peg
   MetaNetX MNXR100107

14. N-Acetylglucosamine Kinase, EC 2.7.1.59
   N-acetyl-D-glucosamine + ATP → N-acetyl-D-glucosamine 6-phosphate(2-) + ADP + proton  (cytosol)
   Rhea 17420; KEGG R01201; MetaNetX MNXR95249

15. UDPglucosamine 4-epimerase
   UDP-glucosamine ⇌ UDP-galactosamine  (cytosol)
   Genes: EFJG_RS15715 or EFJG_RS09445

Genes: EFJG_RS06675, EFJG_RS12405, WP_002373817.1, EFJG_RS18660, WP_025186901.1, WP_002357814.1, EFJG_RS07620, WP_002370615.1, EFJG_RS06710, WP_002374563.1, EFJG_RS15715, EFJG_RS09445, EFJG_RS09230, WP_002355352.1, EFJG_RS09310, 565647.5.1436.peg, WP_002385282.1, EFJG_RS08420, WP_002356562.1, WP_002357969.1, EFJG_RS14370, EFJG_RS19385, 565647.5.1081_5_4.peg

Subsystem: Aminosugar metabolism